Transport reactions in an organism or community that the file does not name
Subsystem of Model Exported from COBRA Toolbox (CarolinSchulte/bacteroid-metabolism), a genome-scale metabolic model of an organism or community that the file does not name. It holds 13 reactions and 25 genes.

1. H2O diffusion
   H2O [extracellular_0] <-> H2O [cytosol_0]

2. CO2 diffusion
   CO2 [extracellular_0] <-> CO2 [cytosol_0]

3. O2 diffusion
   O2 [extracellular_0] <-> O2 [cytosol_0]

4. inorganic phosphate transport via ABC transporter, EC 3.6.3.27
   H2O [cytosol_0] + ATP [cytosol_0] + Phosphate [extracellular_0] -> ADP [cytosol_0] + 2 Phosphate [cytosol_0] + H+ [cytosol_0]
   Genes: RL_RS02850 and RL_RS02855 and RL_RS02860 and RL_RS02865
   Note: Insertions in any of those genes are cause growth defects on minimal media according to Wheatley et al. 2017; RL_RS02850 detected in bacteroid proteome

5. glycine transport via ABC transporter, EC 3.6.3.21
   H2O [cytosol_0] + ATP [cytosol_0] + Glycine [extracellular_0] -> ADP [cytosol_0] + Phosphate [cytosol_0] + Glycine [cytosol_0] + H+ [cytosol_0]

6. L-leucine transport via ABC transporter, EC 3.6.3.22
   H2O [cytosol_0] + ATP [cytosol_0] + L-Leucine [extracellular_0] -> ADP [cytosol_0] + Phosphate [cytosol_0] + H+ [cytosol_0] + L-Leucine [cytosol_0]
   Genes: ((RL_RS18225 or RL_RS19315) and RL_RS19325 and RL_RS19330 and RL_RS19335 and RL_RS19340) or (RL_RS11425 and RL_RS11410 and RL_RS11415 and RL_RS11420)
   Note: BraC3, BraC and AapJ detected in bacteroid proteome

7. homoserine transport via ABC transporter
   H2O [cytosol_0] + ATP [cytosol_0] + L-Homoserine [extracellular_0] -> ADP [cytosol_0] + Phosphate [cytosol_0] + H+ [cytosol_0] + L-Homoserine [cytosol_0]
   Genes: RL_RS25575 and RL_RS25580 and RL_RS25585 and RL_RS25590
   Note: High levels of homoserine which likely originates from plant host found in bacteroids, therefore it is likely that a transporter exists

8. sulfate transport via ABC transporter, EC 3.6.3.25
   H2O [cytosol_0] + ATP [cytosol_0] + Sulfate [extracellular_0] -> ADP [cytosol_0] + Phosphate [cytosol_0] + Sulfate [cytosol_0] + H+ [cytosol_0]
   Genes: RL_RS31640 and RL_RS31630 and RL_RS31645 and RL_RS31635
   Note: Two low affinity transporters (SulP1 and SulP2) also exist

9. diffusion of fixed NH3
   NH3 [cytosol_0] <-> NH3 [extracellular_0]

10. diffusion of N2 gas
   N2 [extracellular_0] <-> N2 [cytosol_0]

11. H2 gas diffusion
   H2 [extracellular_0] <-> H2 [cytosol_0]

12. L-malate transport via proton symport
   2 H+ [extracellular_0] + L-Malate [extracellular_0] <-> 2 H+ [cytosol_0] + L-Malate [cytosol_0]
   Genes: RL_RS17640 and RL_RS17645 and RL_RS17650
   Note: Insertions in DctB and DctC detrimental for bacteroids according to Wheatley et al. 2020

13. succinate transport via proton symport
   Succinate [extracellular_0] + 2 H+ [extracellular_0] <-> Succinate [cytosol_0] + 2 H+ [cytosol_0]
   Genes: RL_RS17640 and RL_RS17645 and RL_RS17650
   Note: Insertions in DctB and DctC detrimental for bacteroids according to Wheatley et al. 2020